acAMD-5 (celawson87/reverseEcology): Arginine and proline metabolism
Organism: an organism or community that the file does not name
13 reactions and 12 genes.
The model file names no subsystems; reactions are grouped by the subsystem or pathway that their identifiers have in BiGG, VMH, KEGG or MetaCyc, so a group may be only a fragment of its pathway.

1. L-Proline:NAD+ 5-oxidoreductase (rxn00929_c), EC 1.5.1.2
   NAD + L-Proline <-> NADH + H+ + 1-Pyrroline-5-carboxylate  (cytosol)
   Genes: acAMD-5_CDS_819

2. L-Proline:NADP+ 5-oxidoreductase (rxn00931_c), EC 1.5.1.2
   NADP + L-Proline <-> NADPH + H+ + 1-Pyrroline-5-carboxylate  (cytosol)
   Genes: acAMD-5_CDS_819

3. N2-Acetyl-L-ornithine:2-oxoglutarate aminotransferase (rxn01637_c), EC 2.6.1.11
   2-Oxoglutarate + N-Acetylornithine <-> L-Glutamate + 2-Acetamido-5-oxopentanoate  (cytosol)
   Genes: acAMD-5_CDS_305

4. ATP:L-glutamate 5-phosphotransferase (rxn00179_c), EC 2.7.2.11
   ATP + L-Glutamate + H+ <-> ADP + L-Glutamyl 5-phosphate  (cytosol)
   Genes: acAMD-5_CDS_1181

5. L-Glutamate-5-semialdehyde:NADP+ 5-oxidoreductase (phosphorylationg) (rxn02373_c), EC 1.2.1.41
   NADPH + L-Glutamyl 5-phosphate -> NADP + Phosphate + L-Glutamate5-semialdehyde  (cytosol)
   Genes: acAMD-5_CDS_1182

6. Acetyl-CoA:L-glutamate N-acetyltransferase (rxn00192_c), EC 2.3.1.1
   Acetyl-CoA + L-Glutamate -> CoA + H+ + N-Acetyl-L-glutamate  (cytosol)
   Genes: acAMD-5_CDS_303

7. N2-Acetyl-L-ornithine:L-glutamate N-acetyltransferase (rxn01636_c), EC 2.3.1.35
   L-Glutamate + N-Acetylornithine <-> Ornithine + N-Acetyl-L-glutamate  (cytosol)
   Genes: acAMD-5_CDS_303

8. Carbamoyl-phosphate:L-ornithine carbamoyltransferase (rxn01019_c), EC 2.1.3.3
   Ornithine + Carbamoylphosphate -> Phosphate + 2 H+ + Citrulline  (cytosol)
   Genes: acAMD-5_CDS_672

9. ATP:N-acetyl-L-glutamate 5-phosphotransferase (rxn01917_c), EC 2.7.2.8
   ATP + H+ + N-Acetyl-L-glutamate <-> ADP + n-acetylglutamyl-phosphate  (cytosol)
   Genes: acAMD-5_CDS_304

10. N-Acetyl-L-glutamate-5-semialdehyde:NADP+ 5-oxidoreductase (rxn02465_c), EC 1.2.1.38
   NADPH + n-acetylglutamyl-phosphate -> NADP + Phosphate + 2-Acetamido-5-oxopentanoate  (cytosol)
   Genes: acAMD-5_CDS_302

11. 4-Aminobutyraldehyde:NAD+ oxidoreductase (rxn01459_c), EC 1.2.1.3
   H2O + NADP + 4-Aminobutanal -> NADPH + 2 H+ + GABA  (cytosol)
   Genes: acAMD-5_CDS_454 or acAMD-5_CDS_455

12. 4-aminobutanal:NAD+ 1-oxidoreductase (rxn01851_c), EC 1.2.1.-, 1.2.1.19, 1.2.1.3
   H2O + NAD + 4-Aminobutanal -> NADH + 2 H+ + GABA  (cytosol)
   Genes: acAMD-5_CDS_917 or (acAMD-5_CDS_454 or acAMD-5_CDS_455)

13. Agmatine amidinohydrolase (rxn00858_c), EC 3.5.3.11
   H2O + Agmatine -> Urea + Putrescine  (cytosol)
   Genes: acAMD-5_CDS_922